1,6-Anhydro-N-acetylmuramic Acid Recycling (SMP0499709)

Organism: Prevotella copri
Category: Metabolite Pathway / Metabolic
Propagated by homology from SMP0002076

Description:
Most bacteria, including Escherichia coli, are composed of murein which protects and stabilizes the cell wall. Over half of the murein is broken down by Escherichia coli and recycled for the next generation. The main muropeptide is GlcNAc-anhydro-N-acetylmuramic acid (anhMurNAc)-l-Ala-γ-d-Glu-meso-Dap-d-Ala which enters the cytoplasm by AmpG protein. The peptide is then released from the muropeptide. 1,6-Anhydro-N-acetylmuramic acid (anhMurNAc) is recycled by its conversion to N-acetylglucosamine-phosphate (GlcNAc-P). The sugar is phosphorylated by anhydro-N-acetylmuramic acid kinase (AnmK) to produce MurNAc-P. Etherase cleaves MurNAc-P to produce N-acetyl-D-glucosamine 6-phosphate. The product can undergo further degradation or be recycled into peptidoglycan monomers. The pathway's final product is a peptidoglycan biosynthesis precursor, UDP-N-acetyl-α-D-muramate. The enzyme muropeptide ligase (mpl), attaches the recovered Ala-Glu-DAP tripeptide to the precursor UDP-N-acetyl-α-D-muramate to return to the peptide to the peptidoglycan biosynthetic pathway to synthesize the cell wall.